Pathway: beta-Alanine metabolism - Klebsiella pneumoniae JM45
KEGG pathway kpj00410
Organism: Klebsiella pneumoniae JM45 (Prokaryotes > Bacteria > Enterobacteria > Klebsiella)
Genes are placed on KEGG's reference pathway by orthology. The organism may not use every step.
Class: Metabolism > Metabolism of other amino acids

[Reactions]
* Propenoyl-CoA <=> 3-Hydroxypropionyl-CoA. 3-Hydroxypropionyl-CoA <=> Propenoyl-CoA + H2O (R03045, EC 4.2.1.17). Catalysed by enoyl-CoA hydratase: N559_2857; 3-hydroxyacyl-CoA dehydrogenase / enoyl-CoA hydratase / 3-hydroxybutyryl-CoA epimerase: N559_1528; 3-hydroxyacyl-CoA dehydrogenase / enoyl-CoA hydratase / 3-hydroxybutyryl-CoA epimerase / enoyl-CoA isomerase: N559_4948.
* 3-Oxopropanoate => Acetyl-CoA. 3-Oxopropanoate + CoA + NAD+ <=> Acetyl-CoA + CO2 + NADH + H+ (R00705, EC 1.2.1.18, 1.2.1.27). Catalysed by malonate-semialdehyde dehydrogenase (acetylating) / methylmalonate-semialdehyde dehydrogenase: N559_4620.
* 3-Oxopropanoate => Acetyl-CoA. 3-Oxopropanoate + CoA + NADP+ <=> Acetyl-CoA + CO2 + NADPH + H+ (R00706, EC 1.2.1.18). Catalysed by malonate-semialdehyde dehydrogenase (acetylating) / methylmalonate-semialdehyde dehydrogenase: N559_4620.
* beta-Alanine <=> 3-Oxopropanoate. beta-Alanine + 2-Oxoglutarate <=> 3-Oxopropanoate + L-Glutamate (R00908, EC 2.6.1.19, 2.6.1.55). Catalysed by 4-aminobutyrate aminotransferase: N559_0329; 4-aminobutyrate aminotransferase / (S)-3-amino-2-methylpropionate transaminase / 5-aminovalerate transaminase: N559_4166; taurine---2-oxoglutarate transaminase: N559_3750.
* beta-Alanine => Pantothenate. ATP + (R)-Pantoate + beta-Alanine <=> AMP + Diphosphate + Pantothenate (R02473, EC 6.3.2.1). Catalysed by pantoate--beta-alanine ligase: N559_4279.
* L-Aspartate => beta-Alanine. L-Aspartate <=> beta-Alanine + CO2 (R00489, EC 4.1.1.11). Catalysed by aspartate 1-decarboxylase: N559_4280.
* 3-Ureidopropionate <=> beta-Alanine. 3-Ureidopropionate + H2O <=> beta-Alanine + CO2 + Ammonia (R00905, EC 3.5.1.6). Catalysed by beta-ureidopropionase / N-carbamoyl-L-amino-acid hydrolase: N559_3316.
* 4-Aminobutyraldehyde => 4-Aminobutanoate. 4-Aminobutyraldehyde + NAD+ + H2O <=> 4-Aminobutanoate + NADH + H+ (R02549, EC 1.2.1.19). Catalysed by aminobutyraldehyde dehydrogenase: N559_2365.
